KBase model GCF_000325745.1: Lysine degradation
Organism: Liberibacter crescens BT-1
3 reactions and 2 genes.
The model file names no subsystems; reactions are grouped by the subsystem or pathway that their identifiers have in BiGG, VMH, KEGG or MetaCyc, so a group may be only a fragment of its pathway.

1. L-lysine carboxy-lyase (cadaverine-forming), EC 4.1.1.18
   L-Lysine + H+ -> CO2 + Cadaverine  (cytosol)
   Genes: B488_RS04400

2. 6-Amino-2-oxohexanoate cyclation
   2-Oxo-6-aminocaproate -> H2O + H+ + delta1-Piperideine-2-carboxylate  (cytosol)

3. L-Lysine 2,3-aminomutase, EC 5.4.3.2
   L-Lysine <-> L-beta-Lysine  (cytosol)
   Genes: B488_RS02985

Genes: B488_RS04400, B488_RS02985